Vitamin B6 metabolism in Escherichia coli 2731150
Subsystem of AGORA2 Escherichia coli 2731150, a genome-scale metabolic model of Escherichia coli 2731150, version 2.01. It holds 15 reactions and 20 genes.

reaction | equation | compartment | EC | gene rule | PMID
E4PD: Erythrose 4-phosphate dehydrogenase | D-Erythrose 4-phosphate + H2O + NAD+ <=> 4-Phospho-D-erythronate + 2 H+ + NADH | cytosol | 1.2.1.72 | 1116007.3.1964.peg | -
PERD: Erythronate 4-phosphate (4per) dehydrogenase | 4-Phospho-D-erythronate + NAD+ <=> H+ + NADH + 2-Oxo-3-hydroxy-4-phosphobutanoate | cytosol | 1.1.1.290 | 1116007.3.3011_3.peg or 1116007.3.3624_4.peg | -
OHPBAT: O-Phospho-4-hydroxy-L-threonine:2-oxoglutarate aminotransferase | L-glutamate + 2-Oxo-3-hydroxy-4-phosphobutanoate <=> 2-Oxoglutarate + O-Phospho-4-hydroxy-L-threonine | cytosol | 2.6.1.52 | 1116007.3.1415.peg | -
4HTHRS: 4-Hydroxy-L-threonine synthase | H2O + O-Phospho-4-hydroxy-L-threonine => 4-Hydroxy-L-threonine + phosphate | cytosol | 4.2.3.1 | EC2731150_RS01915 or WP_000781063.1 | -
PHTHRDH: NAD-dependent threonine 4-phosphate dehydrogenase | NAD+ + O-Phospho-4-hydroxy-L-threonine <=> 2-Amino-3-oxo-4-phosphonooxybutyrate + H+ + NADH | cytosol | 1.1.1.262 | 1116007.3.425_6.peg | -
AMOPBHL: 4-hydroxythreonine-4-phosphate dehydrogenase | 2-Amino-3-oxo-4-phosphonooxybutyrate + H+ => 3-Amino-2-oxopropyl phosphate + CO2 | cytosol | 1.1.1.262 | WP_000241260.1 or EC2731150_RS02170 | -
PDX5PSYN: pyridoxine 5-phosphate synthase | 3-Amino-2-oxopropyl phosphate + 1-deoxy-D-xylulose 5-phosphate => 2 H2O + H+ + Pyridoxine 5-phosphate + phosphate | cytosol | 2.6.99.2 | 1116007.3.3297.peg | -
PDX5PO: Pyridoxine 5-Phosphate Oxidase | O2 + Pyridoxine 5-phosphate => Hydrogen peroxide + Pyridoxal 5-phosphate | cytosol | 1.4.3.5 | 1116007.3.2242.peg | -
PYDXPP: Pyridoxal 5-Phosphate Phosphatase | H2O + Pyridoxal 5-phosphate => phosphate + Pyridoxal | cytosol | 3.1.3.74 | 1116007.3.1189_16.peg | -
PYDXK: Pyridoxal Kinase | ATP + Pyridoxal => ADP + H+ + Pyridoxal 5-phosphate | cytosol | 2.7.1.35 | 1116007.3.2240_11.peg or 1116007.3.3126_11.peg | -
PDX5PO2: pyridoxine 5-phosphate oxidase (anaerboic | NAD+ + Pyridoxine 5-phosphate => H+ + NADH + Pyridoxal 5-phosphate | cytosol | 1.4.3.5 | - | -
POTOR: 4-(phosphonooxy)threonine:NAD oxidoreductase | NAD+ + O-Phospho-4-hydroxy-L-threonine <=> 3-Amino-2-oxopropyl phosphate + CO2 + NADH | cytosol | - | WP_000241260.1 or EC2731150_RS02170 | -
PYDAMK: Pyridoxamine Kinase | ATP + Pyridoxamine => ADP + H+ + Pyridoxamine 5-phosphate | cytosol | 2.7.1.35 | (EC2731150_RS11340 or WP_000789751.1 or EC2731150_RS15735) or (EC2731150_RS01910 or WP_001734798.1) | -
PYAM5POr: Pyridoxamine 5-Phosphate Oxidase | H2O + O2 + Pyridoxamine 5-phosphate => Hydrogen peroxide + Ammonium + Pyridoxal 5-phosphate | cytosol | 1.4.3.5 | EC2731150_RS11350 | -
PYDXNK: Pyridoxine Kinase | ATP + Pyridoxine => ADP + H+ + Pyridoxine 5-phosphate | cytosol | 2.7.1.35 | (EC2731150_RS15735 or WP_000789751.1 or EC2731150_RS11340) or (EC2731150_RS01910 or WP_001734798.1) | -